# Taurine and hypotaurine metabolism - Rhizobium etli bv. mimosae IE4771
KEGG pathway rei00430
Organism: Rhizobium etli bv. mimosae IE4771 (Prokaryotes > Bacteria > Alphaproteobacteria > Rhizobium)
Projected from a reference pathway through KEGG orthologs, so not all of it need apply to this organism.
Class: Metabolism > Metabolism of other amino acids

Reactions:
  Acetyl phosphate <=> Acetate. ATP + Acetate <=> ADP + Acetyl phosphate (R00315, EC 2.7.2.1). Catalysed by acetate kinase: ackA (IE4771_CH03709).
  L-Glutamate => 2-Oxoglutarate. L-Glutamate + NAD+ + H2O <=> 2-Oxoglutarate + Ammonia + NADH + H+ (R00243, EC 1.4.1.2). Catalysed by glutamate dehydrogenase: gdhB (IE4771_CH04440).
  Taurine => 5-L-Glutamyl-taurine. (5-L-Glutamyl)-peptide + Taurine <=> Peptide + 5-L-Glutamyl-taurine (R01687, EC 2.3.2.2). Catalysed by gamma-glutamyltranspeptidase / glutathione hydrolase: IE4771_PB00255, IE4771_CH02245, ggt (IE4771_CH03846).
  L-Alanine <=> Pyruvate. L-Alanine + NAD+ + H2O <=> Pyruvate + Ammonia + NADH + H+ (R00396, EC 1.4.1.1). Catalysed by alanine dehydrogenase: ald (IE4771_CH01852).
